One subsystem of AGORA2 Escherichia coli P0304799 3, a genome-scale metabolic model of Escherichia coli P0304799 3, version 2.01: 3 reactions and 4 genes.

reaction | equation | compartment | EC | gene rule | PMID
Adenine Phosphoribosyltransferase | Adenine + 5-Phospho-alpha-D-ribose 1-diphosphate → AMP + Diphosphate | cytosol | 2.4.2.7, 2.4.2.8 | ECP03047993_RS05750 | -
Guanine Phosphoribosyltransferase | Guanine + 5-Phospho-alpha-D-ribose 1-diphosphate → GMP + Diphosphate | cytosol | 2.4.2.22, 2.4.2.7, 2.4.2.8 | (ECP03047993_RS25140 or ECP03047993_RS03795) or ECP03047993_RS04565 | -
Hypoxanthine Phosphoribosyltransferase (Hypoxanthine) | Hypoxanthine + 5-Phospho-alpha-D-ribose 1-diphosphate → IMP + Diphosphate | cytosol | 2.4.2.8 | ECP03047993_RS25140 or ECP03047993_RS03795 | -

Subsystem: Nucleotide salvage pathway